# Cardiolipin Biosynthesis CL(18:0/22:6(4Z,7Z,10Z,13Z,16Z,19Z)/22:6(4Z,7Z,10Z,13Z,16Z,19Z)/16:0) (SMP0093876, PW094897)

Organism: Rattus norvegicus
Category: Metabolic

## Description
Cardiolipin (CL) is an important component of the inner mitochondrial membrane where it constitutes about 20% of the total lipid composition. It is essential for the optimal function of numerous enzymes that are involved in mitochondrial energy metabolism (Wikipedia). Cardiolipin biosynthesis occurs mainly in the mitochondria, but there also exists an alternative synthesis route for CDP-diacylglycerol that takes place in the endoplasmic reticulum. This second route may supplement this pathway. All membrane-localized enzymes are coloured dark green in the image. First, dihydroxyacetone phosphate (or glycerone phosphate) from glycolysis is used by the cytosolic enzyme glycerol-3-phosphate dehydrogenase [NAD(+)] to synthesize sn-glycerol 3-phosphate. Second, the mitochondrial outer membrane enzyme glycerol-3-phosphate acyltransferase esterifies an acyl-group to the sn-1 position of sn-glycerol 3-phosphate to form 1-acyl-sn-glycerol 3-phosphate (lysophosphatidic acid or LPA). Third, the enzyme 1-acyl-sn-glycerol-3-phosphate acyltransferase converts LPA into phosphatidic acid (PA or 1,2-diacyl-sn-glycerol 3-phosphate) by esterifying an acyl-group to the sn-2 position of the glycerol backbone. PA is then transferred to the inner mitochondrial membrane to continue cardiolipin synthesis. Fourth, magnesium-dependent phosphatidate cytidylyltransferase catalyzes the conversion of PA into CDP-diacylglycerol. Fifth, CDP-diacylglycerol--glycerol-3-phosphate 3-phosphatidyltransferase synthesizes phosphatidylglycerophosphate (PGP). Sixth, phosphatidylglycerophosphatase and protein-tyrosine phosphatase dephosphorylates PGP to form phosphatidylglycerol (PG). Last, cardiolipin synthase catalyzes the synthesis of cardiolipin by transferring a phosphatidyl group from a second CDP-diacylglycerol to PG. It requires a divalent metal cation cofactor.

## Reactions
1. NADH + Dihydroxyacetone phosphate + Hydrogen Ion => NAD + Glycerol 3-phosphate; enzyme: Glycerol-3-phosphate dehydrogenase [NAD(+)], cytoplasmic (Gpd1l)
2. Stearoyl-CoA + Glycerol 3-phosphate => Coenzyme A + LPA(18:0/0:0); enzyme: Glycerol-3-phosphate acyltransferase 2, mitochondrial (Gpat2)
3. Docosahexaenoyl-CoA + LPA(18:0/0:0) => Coenzyme A + PA(18:0/22:6(4Z,7Z,10Z,13Z,16Z,19Z)); enzyme: 1-acylglycerol-3-phosphate O-acyltransferase 1
4. Transport: PA(18:0/22:6(4Z,7Z,10Z,13Z,16Z,19Z)) [Mitochondrial Outer Membrane] => PA(18:0/22:6(4Z,7Z,10Z,13Z,16Z,19Z)) [Mitochondrial Inner Membrane]
5. Cytidine triphosphate + PA(18:0/22:6(4Z,7Z,10Z,13Z,16Z,19Z)) => CDP-DG(18:0/22:6(4Z,7Z,10Z,13Z,16Z,19Z)) + Pyrophosphate; enzyme: Phosphatidate cytidylyltransferase (Cds2); EC 2.7.7.41
6. CDP-DG(18:0/22:6(4Z,7Z,10Z,13Z,16Z,19Z)) + Glycerol 3-phosphate => Cytidine monophosphate + PGP(18:0/22:6(4Z,7Z,10Z,13Z,16Z,19Z)); enzyme: CDP-diacylglycerol--glycerol-3-phosphate 3-phosphatidyltransferase (Pgs1); EC 2.7.8.5
7. Water + PGP(18:0/22:6(4Z,7Z,10Z,13Z,16Z,19Z)) => PG(18:0/22:6(4Z,7Z,10Z,13Z,16Z,19Z)) + Phosphate; enzyme: Phosphatidylglycerophosphatase and protein-tyrosine phosphatase 1 (Ptpmt1)
8. PG(18:0/22:6(4Z,7Z,10Z,13Z,16Z,19Z)) + CDP-DG(22:6(4Z,7Z,10Z,13Z,16Z,19Z)/16:0) => Cytidine monophosphate + CL(18:0/22:6(4Z,7Z,10Z,13Z,16Z,19Z)/22:6(4Z,7Z,10Z,13Z,16Z,19Z)/16:0); enzyme: Cardiolipin synthase (CMP-forming) (Crls1)

## Linked pathways
Glycolysis via Dihydroxyacetone phosphate

## Proteins
Phosphatidate cytidylyltransferase (Cds2, G3V8W2); Phosphatidylglycerophosphatase and protein-tyrosine phosphatase 1 (Ptpmt1, G3V7B6); CDP-diacylglycerol--glycerol-3-phosphate 3-phosphatidyltransferase (Pgs1, D4A5W8); Cardiolipin synthase (CMP-forming) (Crls1, Q5U2V5); Glycerol-3-phosphate dehydrogenase [NAD(+)] (Gpd1l, D3ZAP9); Glycerol-3-phosphate acyltransferase 2, mitochondrial (Gpat2, D3ZI76); 1-acylglycerol-3-phosphate O-acyltransferase 1

## Metabolites
CDP-DG(18:0/22:6(4Z,7Z,10Z,13Z,16Z,19Z)); CDP-DG(22:6(4Z,7Z,10Z,13Z,16Z,19Z)/16:0); CL(18:0/22:6(4Z,7Z,10Z,13Z,16Z,19Z)/22:6(4Z,7Z,10Z,13Z,16Z,19Z)/16:0); Coenzyme A; Cytidine monophosphate; Cytidine triphosphate; Dihydroxyacetone phosphate; Docosahexaenoyl-CoA; Glycerol 3-phosphate; Hydrogen Ion; LPA(18:0/0:0); NAD; NADH; PA(18:0/22:6(4Z,7Z,10Z,13Z,16Z,19Z)); PG(18:0/22:6(4Z,7Z,10Z,13Z,16Z,19Z)); PGP(18:0/22:6(4Z,7Z,10Z,13Z,16Z,19Z)); Phosphate; Pyrophosphate; Stearoyl-CoA; Water